One subsystem of AGORA2 Blautia nov ERR2221143, a genome-scale metabolic model of Blautia nov ERR2221143, version 2.01: 10 reactions and 14 genes.

1. 3-deoxy-D-arabino-heptulosonate 7-phosphate synthetase, EC 4.1.2.15
   D-Erythrose 4-phosphate + H2O + Phosphoenolpyruvate => 2-Dehydro-3-deoxy-D-arabino-heptonate 7-phosphate + phosphate  (cytosol)
   Genes: unknown genes and (ERR2221143.contigs.RAST.CDS.1380 or ERR2221143.contigs.RAST.CDS.565)

2. 3-dehydroquinate synthase, EC 4.2.3.4
   2-Dehydro-3-deoxy-D-arabino-heptonate 7-phosphate => 3-Dehydroquinate + phosphate  (cytosol)
   Genes: ERR2221143.contigs.RAST.CDS.3198

3. 3-dehydroquinate dehydratase, irreversible, EC 4.2.1.10
   3-Dehydroquinate => 3-Dehydroshikimate + H2O  (cytosol)
   Genes: ERR2221143.contigs.RAST.CDS.2457

4. shikimate dehydrogenase, EC 1.1.1.25
   3-Dehydroshikimate + H+ + NADPH <=> NADP+ + Shikimate  (cytosol)
   Genes: ERR2221143.contigs.RAST.CDS.572 or ERR2221143.contigs.RAST.CDS.1536

5. shikimate kinase, EC 2.7.1.71
   ATP + Shikimate => ADP + H+ + Shikimate 5-phosphate  (cytosol)
   Genes: ERR2221143.contigs.RAST.CDS.898 or ERR2221143.contigs.RAST.CDS.689 or ERR2221143.contigs.RAST.CDS.1535

6. 3-phosphoshikimate 1-carboxyvinyltransferase, EC 2.5.1.19
   Phosphoenolpyruvate + Shikimate 5-phosphate <=> 5-O-(1-Carboxyvinyl)-3-phosphoshikimate + phosphate  (cytosol)
   Genes: ERR2221143.contigs.RAST.CDS.2514

7. chorismate synthase, EC 4.2.3.5
   5-O-(1-Carboxyvinyl)-3-phosphoshikimate => chorismate + phosphate  (cytosol)
   Genes: ERR2221143.contigs.RAST.CDS.2544

8. L-arogenate:2-oxoglutarate aminotransferase, EC 2.6.1.57
   L-Arogenate + Oxaloacetate <=> L-aspartate + Prephenate  (cytosol)
   Genes: ERR2221143.contigs.RAST.CDS.2168

9. prephenate dehydratase, EC 4.2.1.51
   H+ + Prephenate => CO2 + H2O + keto-phenylpyruvate  (cytosol)
   Genes: ERR2221143.contigs.RAST.CDS.2658

10. Phenylalanine Transaminase, EC 2.6.1.1, 2.6.1.42, 2.6.1.5, 2.6.1.57, 2.6.1.58, 2.6.1.9
   2-Oxoglutarate + L-phenylalanine <=> L-glutamate + keto-phenylpyruvate  (cytosol)
   Genes: ERR2221143.contigs.RAST.CDS.2168 or (ERR2221143.contigs.RAST.CDS.1509 and unknown gene)

Subsystem: Phenylalanine metabolism